Path2Models BMID000000140355: genome-scale metabolic model of Escherichia coli (strain SMS-3-5 / SECEC)
Generated automatically from KEGG and MetaCyc with the SuBliMinaL Toolbox for the Path2Models project (PMID 24180668). The file also holds 2271 placeholder transport steps without genes, one for each metabolite, which are not listed.

The model has 2402 reactions, 4477 metabolites and 2251 genes. Metabolites by compartment: intracellular 2222, extracellular 2222, biomass 33.
The model assigns no subsystems; reactions are grouped by the KEGG pathway of their KEGG reaction, so a group may be only a fragment of its pathway. Arrows are two-way because the pipeline did not curate directions.

Subsystems (reactions, genes):
- Reactions with no subsystem: 994, 806
- Purine metabolism: 112, 165
- Pyrimidine metabolism: 95, 104
- Arginine and proline metabolism: 57, 94
- Amino sugar and nucleotide sugar metabolism: 50, 78
- Glycolysis / Gluconeogenesis: 46, 104
- Pyruvate metabolism: 45, 95
- Fatty acid biosynthesis: 44, 16
- Cysteine and methionine metabolism: 38, 50
- Glyoxylate and dicarboxylate metabolism: 37, 96
- Starch and sucrose metabolism: 36, 54
- Galactose metabolism: 36, 64
- Fructose and mannose metabolism: 35, 77
- Glycine, serine and threonine metabolism: 35, 69
- Fatty acid degradation: 35, 23
- Phenylalanine, tyrosine and tryptophan biosynthesis: 35, 44
- Porphyrin and chlorophyll metabolism: 35, 47
- Alanine, aspartate and glutamate metabolism: 33, 75
- Glycerophospholipid metabolism: 33, 54
- Pentose phosphate pathway: 31, 69
- Methane metabolism: 29, 103
- Ubiquinone and other terpenoid-quinone biosynthesis: 29, 36
- Folate biosynthesis: 29, 33
- Carbon fixation pathways in prokaryotes: 28, 81
- Phenylalanine metabolism: 28, 39
- Pentose and glucuronate interconversions: 27, 44
- Butanoate metabolism: 26, 58
- One carbon pool by folate: 26, 26
- Nicotinate and nicotinamide metabolism: 26, 31
- Citrate cycle (TCA cycle): 25, 52
- Fatty acid elongation: 25, 15
- Pantothenate and CoA biosynthesis: 24, 47
- Valine, leucine and isoleucine biosynthesis: 24, 32
- Aminoacyl-tRNA biosynthesis: 23, 51
- Propanoate metabolism: 22, 38
- Glutathione metabolism: 22, 31
- Nitrogen metabolism: 22, 46
- Lipopolysaccharide biosynthesis: 21, 31
- Carbon fixation in photosynthetic organisms: 20, 52
- Valine, leucine and isoleucine degradation: 19, 19
- Biotin metabolism: 19, 19
- Vitamin B6 metabolism: 18, 18
- Terpenoid backbone biosynthesis: 16, 24
- Sulfur metabolism: 16, 28
- Lysine biosynthesis: 16, 25
- Ascorbate and aldarate metabolism: 15, 32
- Peptidoglycan biosynthesis: 14, 24
- Selenocompound metabolism: 14, 25
- Thiamine metabolism: 14, 16
- Benzoate degradation: 13, 21
- Riboflavin metabolism: 13, 20
- Glycerolipid metabolism: 12, 33
- Biosynthesis of unsaturated fatty acids: 11, 14
- Lysine degradation: 11, 18
- Aminobenzoate degradation: 11, 16
- beta-Alanine metabolism: 11, 18
- C5-Branched dibasic acid metabolism: 11, 23
- Cyanoamino acid metabolism: 10, 17
- Histidine metabolism: 10, 16
- alpha-Linolenic acid metabolism: 9, 9
- Dioxin degradation: 8, 12
- Chlorocyclohexane and chlorobenzene degradation: 8, 6
- Taurine and hypotaurine metabolism: 8, 18
- Streptomycin biosynthesis: 8, 9
- Inositol phosphate metabolism: 7, 5
- Tryptophan metabolism: 7, 10
- Tyrosine metabolism: 7, 15
- D-Glutamine and D-glutamate metabolism: 7, 21
- Xylene degradation: 7, 12
- Phosphonate and phosphinate metabolism: 7, 10
- Lipoic acid metabolism: 6, 4
- Steroid degradation: 6, 0
- Tropane, piperidine and pyridine alkaloid biosynthesis: 5, 9
- Sphingolipid metabolism: 5, 5
- Toluene degradation: 5, 6
- Phenylpropanoid biosynthesis: 5, 2
- Geraniol degradation: 4, 4
- Polyketide sugar unit biosynthesis: 4, 5
- Ether lipid metabolism: 4, 1
- Arachidonic acid metabolism: 4, 4
- Chloroalkane and chloroalkene degradation: 4, 6
- Nitrotoluene degradation: 4, 7
- Biosynthesis of siderophore group nonribosomal peptides: 3, 11
- Glucosinolate biosynthesis: 3, 4
- Butirosin and neomycin biosynthesis: 3, 7
- Retinol metabolism: 3, 3
- Novobiocin biosynthesis: 2, 5
- Isoquinoline alkaloid biosynthesis: 2, 4
- Fluorobenzoate degradation: 2, 2
- D-Alanine metabolism: 2, 10
- Naphthalene degradation: 2, 4
- Ethylbenzene degradation: 2, 4
- Limonene and pinene degradation: 2, 2
- Caprolactam degradation: 2, 3
- Synthesis and degradation of ketone bodies: 1, 2
- Benzoxazinoid biosynthesis: 1, 3
- Biosynthesis of vancomycin group antibiotics: 1, 2
- Tetracycline biosynthesis: 1, 4
- Aflatoxin biosynthesis: 1, 4
- Biosynthesis of type II polyketide products: 1, 2
- Linoleic acid metabolism: 1, 1
- Zeatin biosynthesis: 1, 1
- Glycosaminoglycan degradation: 1, 1
- Penicillin and cephalosporin biosynthesis: 1, 2
- Biosynthesis of ansamycins: 1, 2
- Bisphenol degradation: 1, 1
- Polycyclic aromatic hydrocarbon degradation: 1, 0
- Atrazine degradation: 1, 2
- Primary bile acid biosynthesis: 1, 0

Biomass reaction BIOMASS_REACTION: glycine + L-tyrosine zwitterion + L-aspartate(1-) + L-lysinium(1+) + L-threonine zwitterion + L-isoleucine zwitterion + L-leucine zwitterion + L-valine zwitterion + L-argininium(1+) + L-asparagine zwitterion + glutamate(1-) + L-glutamine zwitterion + L-proline + L-histidine zwitterion + L-alanine zwitterion + L-serine + L-cysteine zwitterion + L-methionine zwitterion + L-phenylalanine + L-tryptophan zwitterion + AMP + GMP(3-) + CMP + UMP(2-) + dAMP + dGMP(2-) + dCMP(2-) + dTMP + glycogen + ATP => ADP + phosphate + biomass